# De Novo Triacylglycerol Biosynthesis TG(21:0/8:0/i-17:0) (SMP0102288, PW103328)

Organism: Mus musculus
Category: Metabolic

## Summary
A triglyceride (TG, triacylglycerol, TAG, or triacylglyceride) is an ester derived from glycerol and three fatty acids. Triglycerides are the main constituents of body fat in humans and other animals, as well as vegetable fat. They are also present in the blood to enable the bidirectional transference of adipose fat and blood glucose from the liver, and are a major component of human skin oils (Wikipedia). De novo biosynthesis of triglycerides is also known as the phosphatidic acid pathway, and it is mainly associated with the liver and adipose tissue. All membrane-localized enzymes are coloured dark green in the image. First, dihydroxyacetone phosphate (or glycerone phosphate) from glycolysis is used by the cytosolic enzyme glycerol-3-phosphate dehydrogenase [NAD(+)] to synthesize sn-glycerol 3-phosphate. Second, the mitochondrial outer membrane enzyme glycerol-3-phosphate acyltransferase esterifies an acyl-group to the sn-1 position of sn-glycerol 3-phosphate to form 1-acyl-sn-glycerol 3-phosphate (lysophosphatidic acid or LPA). The next three steps are localized to the endoplasmic reticulum membrane. The enzyme 1-acyl-sn-glycerol-3-phosphate acyltransferase converts LPA into phosphatidic acid (1,2-diacyl-sn-glycerol 3-phosphate) by esterifying an acyl-group to the sn-2 position of the glycerol backbone. Next, magnesium-dependent phosphatidate phosphatase catalyzes the conversion of phosphatidic acid into diacylglycerol. Last, the enzyme diacylglycerol O-acyltransferase synthesizes triacylglycerol from diacylglycerol and a fatty acyl-CoA.

## Reactions and transport
1. NADH + Dihydroxyacetone phosphate + Hydrogen Ion => NAD + Glycerol 3-phosphate; enzyme: Glycerol-3-phosphate dehydrogenase [NAD(+)], cytoplasmic (Gpd1)
2. Heneicosanoyl-CoA + Glycerol 3-phosphate => Coenzyme A + LPA(21:0/0:0); enzyme: Glycerol-3-phosphate acyltransferase 1, mitochondrial (Gpam)
3. Transport: LPA(21:0/0:0) [Mitochondrial Outer Membrane] => LPA(21:0/0:0) [Endoplasmic Reticulum Membrane]
4. LPA(21:0/0:0) + Octanoyl-CoA => Coenzyme A + PA(21:0/8:0); enzyme: 1-acyl-sn-glycerol-3-phosphate acyltransferase beta (Agpat2)
5. Water + PA(21:0/8:0) => DG(21:0/8:0/0:0) + Phosphate; enzyme: Phosphatidate phosphatase LPIN1 (Lpin1)
6. DG(21:0/8:0/0:0) + Isoheptadecanoyl-CoA => Coenzyme A + TG(21:0/8:0/i-17:0); enzyme: Diacylglycerol O-acyltransferase 1 (Dgat1)

## Linked pathways
Glycolysis via Dihydroxyacetone phosphate

## Proteins
Diacylglycerol O-acyltransferase 1 (Dgat1, Q9Z2A7); Glycerol-3-phosphate acyltransferase 1, mitochondrial (Gpam, Q61586); Phosphatidate phosphatase LPIN1 (Lpin1, Q91ZP3); 1-acyl-sn-glycerol-3-phosphate acyltransferase beta (Agpat2, Q8K3K7); Glycerol-3-phosphate dehydrogenase [NAD(+)], cytoplasmic (Gpd1, P13707)

## Metabolites
Coenzyme A; DG(21:0/8:0/0:0); Dihydroxyacetone phosphate; Glycerol 3-phosphate; Heneicosanoyl-CoA; Hydrogen Ion; Isoheptadecanoyl-CoA; LPA(21:0/0:0); NAD; NADH; Octanoyl-CoA; PA(21:0/8:0); Phosphate; TG(21:0/8:0/i-17:0); Water